# Metabolic pathways - Aliarcobacter butzleri ED-1 (part 5 of 5)
KEGG pathway abt01100
Organism: Aliarcobacter butzleri ED-1 (Prokaryotes > Bacteria > Campylobacterota > Aliarcobacter)
Genes are placed on KEGG's reference pathway by orthology. The organism may not use every step.

[Further reactions]
- Dimethylallyl diphosphate <=> tRNA containing 6-isopentenyladenosine. Dimethylallyl diphosphate + tRNA adenine <=> Diphosphate + tRNA containing 6-isopentenyladenosine (R01122, EC 2.5.1.75). Catalysed by tRNA dimethylallyltransferase: ABED_0143.
- D-Fructose 1-phosphate <=> Glycerone phosphate. D-Fructose 1-phosphate <=> Glycerone phosphate + D-Glyceraldehyde (R02568, EC 4.1.2.13). Catalysed by fructose-bisphosphate aldolase, class II: ABED_0352.
- CTP <=> CMP. CTP + H2O <=> CMP + Diphosphate (R00515, EC 3.6.1.-). Catalysed by nucleoside triphosphate pyrophosphatase: ABED_1936.
- CMP <=> Cytidine. CMP + H2O <=> Cytidine + Orthophosphate (R00511, EC 3.1.3.5). Catalysed by 5'/3'-nucleotidase: ABED_2074.
- Cytidine <=> Cytosine. Cytidine + Orthophosphate <=> Cytosine + alpha-D-Ribose 1-phosphate (R02296, EC 2.4.2.2). Catalysed by purine/pyrimidine-nucleoside phosphorylase: ABED_0686, ABED_0953.
- dUDP <=> dUMP. ATP + dUMP <=> ADP + dUDP (R02098, EC 2.7.4.9). Catalysed by dTMP kinase: ABED_0912.
- dUMP <=> dCMP. dCMP + H2O <=> dUMP + Ammonia (R01663, EC 3.5.4.12). Catalysed by dCMP deaminase: ABED_0039.
- dUTP <=> UTP. UTP + Formate <=> dUTP + CO2 + H2O (R11635, EC 1.1.98.6). Catalysed by ribonucleoside-triphosphate reductase (formate): ABED_1161.
- CTP <=> dCTP. CTP + Formate <=> dCTP + CO2 + H2O (R11636, EC 1.1.98.6). Catalysed by ribonucleoside-triphosphate reductase (formate): ABED_1161.
- L-Serine <=> 5,10-Methylenetetrahydromethanopterin. L-Serine + 5,6,7,8-Tetrahydromethanopterin <=> 5,10-Methylenetetrahydromethanopterin + Glycine + H2O (R09099, EC 2.1.2.1). Catalysed by glycine hydroxymethyltransferase: ABED_0610, ABED_1364.
- Chitobiose <=> N-Acetyl-D-glucosamine. Chitobiose + H2O <=> 2 N-Acetyl-D-glucosamine (R00022, EC 3.2.1.52). Catalysed by beta-N-acetylhexosaminidase: ABED_0981.
- Uroporphyrinogen I <=> Coproporphyrinogen I. Uroporphyrinogen I <=> Coproporphyrinogen I + 4 CO2 (R04972, EC 4.1.1.37). Catalysed by uroporphyrinogen decarboxylase: ABED_1616.
- Hydroxyproline <=> L-1-Pyrroline-3-hydroxy-5-carboxylate. Hydroxyproline + NAD+ <=> L-1-Pyrroline-3-hydroxy-5-carboxylate + NADH + H+ (R03291, EC 1.5.1.2). Catalysed by pyrroline-5-carboxylate reductase: ABED_0545.
- Hydroxyproline <=> L-1-Pyrroline-3-hydroxy-5-carboxylate. Hydroxyproline + NADP+ <=> L-1-Pyrroline-3-hydroxy-5-carboxylate + NADPH + H+ (R03293, EC 1.5.1.2). Catalysed by pyrroline-5-carboxylate reductase: ABED_0545.
- alpha-D-Ribose 1-phosphate <=> D-Ribose 5-phosphate (R01057, EC 5.4.2.2). Catalysed by phosphomannomutase / phosphoglucomutase: ABED_0768, ABED_1601.
- UMP <=> UTP. UTP + H2O <=> UMP + Diphosphate (R00662, EC 3.6.1.-). Catalysed by nucleoside triphosphate pyrophosphatase: ABED_1936; UTP pyrophosphatase: ABED_0250.
- UMP <=> Uridine. UMP + H2O <=> Uridine + Orthophosphate (R00963, EC 3.1.3.5). Catalysed by 5'/3'-nucleotidase: ABED_2074.
- Thiamin diphosphate <=> Thiamin triphosphate. Thiamin diphosphate + ADP <=> Thiamin triphosphate + AMP (R11319, EC 2.7.4.3). Catalysed by adenylate kinase: ABED_0726, ABED_0727.
- Inositol 1-phosphate <=> myo-Inositol. Inositol 1-phosphate + H2O <=> myo-Inositol + Orthophosphate (R01185, EC 3.1.3.25). Catalysed by myo-inositol-1(or 4)-monophosphatase: ABED_0418, ABED_1658.
- 2-Polyprenyl-6-methoxy-1,4-benzoquinone <=> 2-Polyprenyl-3-methyl-6-methoxy-1,4-benzoquinone. 2-Polyprenyl-6-methoxy-1,4-benzoquinone + S-Adenosyl-L-methionine <=> 2-Polyprenyl-3-methyl-6-methoxy-1,4-benzoquinone + S-Adenosyl-L-homocysteine (R08774). Catalysed by demethylmenaquinone methyltransferase / 2-methoxy-6-polyprenyl-1,4-benzoquinol methylase: ABED_0399.
- meso-2,6-Diaminoheptanedioate <=> UDP-N-acetylmuramoyl-L-alanyl-gamma-D-glutamyl-meso-2,6-diaminopimelate. ATP + UDP-N-acetylmuramoyl-L-alanyl-D-glutamate + meso-2,6-Diaminoheptanedioate <=> ADP + Orthophosphate + UDP-N-acetylmuramoyl-L-alanyl-gamma-D-glutamyl-meso-2,6-diaminopimelate (R02788, EC 6.3.2.13). Catalysed by UDP-N-acetylmuramoyl-L-alanyl-D-glutamate--2,6-diaminopimelate ligase: ABED_0489.
- UDP-N-acetylmuramoyl-L-alanyl-gamma-D-glutamyl-meso-2,6-diaminopimelate <=> UDP-N-acetylmuramoyl-L-alanyl-D-glutamyl-6-carboxy-L-lysyl-D-alanyl-D-alanine. ATP + UDP-N-acetylmuramoyl-L-alanyl-gamma-D-glutamyl-meso-2,6-diaminopimelate + D-Alanyl-D-alanine <=> ADP + Orthophosphate + UDP-N-acetylmuramoyl-L-alanyl-D-glutamyl-6-carboxy-L-lysyl-D-alanyl-D-alanine (R04617, EC 6.3.2.10). Catalysed by UDP-N-acetylmuramoyl-tripeptide--D-alanyl-D-alanine ligase: ABED_0695.
- UDP-N-acetylmuramoyl-L-alanyl-D-glutamyl-6-carboxy-L-lysyl-D-alanyl-D-alanine <=> Undecaprenyl-diphospho-N-acetylmuramoyl-L-alanyl-D-glutamyl-meso-2,6-diaminopimeloyl-D-alanyl-D-alanine. UDP-N-acetylmuramoyl-L-alanyl-D-glutamyl-6-carboxy-L-lysyl-D-alanyl-D-alanine + di-trans,poly-cis-Undecaprenyl phosphate <=> UMP + Undecaprenyl-diphospho-N-acetylmuramoyl-L-alanyl-D-glutamyl-meso-2,6-diaminopimeloyl-D-alanyl-D-alanine (R05630, EC 2.7.8.13). Catalysed by phospho-N-acetylmuramoyl-pentapeptide-transferase: ABED_1715.
- Undecaprenyl-diphospho-N-acetylmuramoyl-L-alanyl-D-glutamyl-meso-2,6-diaminopimeloyl-D-alanyl-D-alanine <=> Undecaprenyl-diphospho-N-acetylmuramoyl-(N-acetylglucosamine)-L-alanyl-D-glutamyl-meso-2,6-diaminopimeloyl-D-alanyl-D-alanine. Undecaprenyl-diphospho-N-acetylmuramoyl-L-alanyl-D-glutamyl-meso-2,6-diaminopimeloyl-D-alanyl-D-alanine + UDP-N-acetyl-alpha-D-glucosamine <=> Undecaprenyl-diphospho-N-acetylmuramoyl-(N-acetylglucosamine)-L-alanyl-D-glutamyl-meso-2,6-diaminopimeloyl-D-alanyl-D-alanine + UDP (R05032, EC 2.4.1.227). Catalysed by UDP-N-acetylglucosamine--N-acetylmuramyl-(pentapeptide) pyrophosphoryl-undecaprenol N-acetylglucosamine transferase: ABED_1725.
- O-Succinyl-L-homoserine <=> 2-Oxobutanoate. O-Succinyl-L-homoserine + H2O <=> 2-Oxobutanoate + Succinate + Ammonia (R00999, EC 2.5.1.48). Catalysed by cystathionine gamma-synthase: ABED_1565.
- O-Succinyl-L-homoserine <=> L-Homocysteine. O-Succinyl-L-homoserine + Hydrogen sulfide <=> L-Homocysteine + Succinate (R01288, EC 2.5.1.48). Catalysed by cystathionine gamma-synthase: ABED_1565.
- 3-Hydroxyanthranilate <=> Cinnavalininate. 2 3-Hydroxyanthranilate + 4 Oxygen <=> Cinnavalininate + 2 Superoxide + 2 Hydrogen peroxide + 2 H+ (R02670, EC 1.11.1.21). Catalysed by catalase-peroxidase: ABED_1439.
- Nicotinate D-ribonucleotide <=> Nicotinate D-ribonucleoside. Nicotinate D-ribonucleotide + H2O <=> Nicotinate D-ribonucleoside + Orthophosphate (R03346, EC 3.1.3.5). Catalysed by 5'/3'-nucleotidase: ABED_2074.
- NAD+ <=> NADP+. ATP + NAD+ <=> ADP + NADP+ (R00104, EC 2.7.1.23). Catalysed by NAD+ kinase: ABED_1795.
- dGDP <=> dGTP. dGTP + Pyruvate <=> dGDP + Phosphoenolpyruvate (R01858, EC 2.7.1.40). Catalysed by pyruvate kinase: ABED_0241.
- dGDP <=> dGMP. ATP + dGMP <=> ADP + dGDP (R02090, EC 2.7.4.8). Catalysed by guanylate kinase: ABED_0518.
- L-Alanine <=> D-Alanine (R00401, EC 5.1.1.1). Catalysed by alanine racemase: ABED_0734.
- Formate <=> CO2. Formate + NAD+ <=> H+ + CO2 + NADH (R00519, EC 1.17.1.9). Catalysed by formate dehydrogenase major subunit: ABED_1395, ABED_1409; formate dehydrogenase iron-sulfur subunit: ABED_1394, ABED_1408.
- Indole <=> L-Tryptophan. L-Serine + Indole <=> L-Tryptophan + H2O (R00674, EC 4.2.1.20). Catalysed by tryptophan synthase alpha chain: ABED_1610; tryptophan synthase beta chain: ABED_0650, ABED_1209.
- Pyridoxal phosphate <=> Pyridoxamine phosphate. Pyridoxamine phosphate + H2O + Oxygen <=> Pyridoxal phosphate + Ammonia + Hydrogen peroxide (R00277, EC 1.4.3.5). Catalysed by pyridoxamine 5'-phosphate oxidase: ABED_1432.
- O-Phospho-L-serine <=> L-Cysteine. O-Phospho-L-serine + Hydrogen sulfide <=> L-Cysteine + Orthophosphate (R07274, EC 2.5.1.47). Catalysed by cysteine synthase: ABED_1966, ABED_2111.
- Thymine <=> Thymidine. Thymidine + Orthophosphate <=> Thymine + 2-Deoxy-D-ribose 1-phosphate (R01570, EC 2.4.2.2). Catalysed by purine/pyrimidine-nucleoside phosphorylase: ABED_0686, ABED_0953.
- dTTP <=> dTMP. dTTP + H2O <=> dTMP + Diphosphate (R11323, EC 3.6.1.-). Catalysed by nucleoside triphosphate pyrophosphatase: ABED_1936.
- Thymidine <=> dTMP. dTMP + H2O <=> Thymidine + Orthophosphate (R01569, EC 3.1.3.5). Catalysed by 5'/3'-nucleotidase: ABED_2074.
- 7,8-Diaminononanoate <=> 8-Amino-7-(carboxyamino)nonanoate. 7,8-Diaminononanoate + CO2 <=> 8-Amino-7-(carboxyamino)nonanoate (R12933, EC 6.3.3.3). Catalysed by dethiobiotin synthetase: ABED_1732.
- Biotin <=> Biotinyl-5'-AMP. ATP + Biotin <=> Diphosphate + Biotinyl-5'-AMP (R01074, EC 6.3.4.15). Catalysed by BirA family transcriptional regulator, biotin operon repressor / biotin---[acetyl-CoA-carboxylase] ligase: ABED_1488.
- Biotinyl-5'-AMP <=> Holo-[carboxylase]. Biotinyl-5'-AMP + Apo-[carboxylase] <=> AMP + Holo-[carboxylase] (R05145, EC 6.3.4.15). Catalysed by BirA family transcriptional regulator, biotin operon repressor / biotin---[acetyl-CoA-carboxylase] ligase: ABED_1488.
- HCO3- <=> CO2. HCO3- + H+ <=> CO2 + H2O (R10092, EC 4.2.1.1). Catalysed by carbonic anhydrase: ABED_0236.
- Reduced FMN <=> Prenylated FMNH2. Dimethylallyl phosphate + Reduced FMN <=> Prenylated FMNH2 + Orthophosphate (R11225, EC 2.5.1.129). Catalysed by flavin prenyltransferase: ABED_0914.
- Methylamine <=> Formaldehyde. Methylamine + H2O + 2 Amicyanin <=> Formaldehyde + Ammonia + 2 Reduced amicyanin + 2 H+ (R00606, EC 1.4.9.1). Catalysed by quinohemoprotein amine dehydrogenase: ABED_0440.
- Trimethylamine <=> Trimethylamine N-oxide. Trimethylamine + 2 Ferricytochrome c + H2O <=> Trimethylamine N-oxide + 2 Ferrocytochrome c + 2 H+ (R02560, EC 1.7.2.3). Catalysed by trimethylamine-N-oxide reductase (cytochrome c): ABED_1085.
- Molybdoenzyme molybdenum cofactor <=> Guanylyl molybdenum cofactor. Molybdoenzyme molybdenum cofactor + GTP <=> Guanylyl molybdenum cofactor + Diphosphate (R11581, EC 2.7.7.77). Catalysed by molybdenum cofactor guanylyltransferase: ABED_0078.
- Propanoate <=> Propanoyl-CoA. ATP + Propanoate + CoA <=> AMP + Diphosphate + Propanoyl-CoA (R00925, EC 6.2.1.1). Catalysed by acetyl-CoA synthetase: ABED_1734.
- Propanoate <=> Propanoyl phosphate. ATP + Propanoate <=> ADP + Propanoyl phosphate (R01353, EC 2.7.2.1). Catalysed by acetate kinase: ABED_0467, ABED_0469, ABED_0471.
- myo-Inositol 4-phosphate <=> myo-Inositol. myo-Inositol 4-phosphate + H2O <=> myo-Inositol + Orthophosphate (R01186, EC 3.1.3.25). Catalysed by myo-inositol-1(or 4)-monophosphatase: ABED_0418, ABED_1658.
- Agmatine <=> N1-[(S)-3-amino-3-carboxypropyl]agmatine. N1-[(S)-3-amino-3-carboxypropyl]agmatine + NADP+ + H2O <=> Agmatine + L-Aspartate 4-semialdehyde + NADPH + H+ (R13291, EC 1.5.1.55). Catalysed by carboxyaminopropylagmatine dehydrogenase: ABED_1560.
- N1-[(S)-3-amino-3-carboxypropyl]agmatine <=> N1-(3-Aminopropyl)agmatine. N1-[(S)-3-amino-3-carboxypropyl]agmatine <=> N1-(3-Aminopropyl)agmatine + CO2 (R13284, EC 4.1.1.127). Catalysed by carboxyaminopropylagmatine decarboxylase: ABED_1559.
- 3'-Phosphoadenylyl sulfate <=> Adenylyl sulfate. 3'-Phosphoadenylyl sulfate + H2O <=> Adenylyl sulfate + Orthophosphate (R00508, EC 3.1.3.7). Catalysed by bifunctional oligoribonuclease and PAP phosphatase NrnA: ABED_1844.
- sn-Glycerol 3-phosphate <=> Glycerone phosphate. sn-Glycerol 3-phosphate + NAD+ <=> Glycerone phosphate + NADH + H+ (R00842, EC 1.1.1.94). Catalysed by glycerol-3-phosphate dehydrogenase (NAD(P)+): ABED_0029.
- sn-Glycerol 3-phosphate <=> Glycerone phosphate. sn-Glycerol 3-phosphate + NADP+ <=> Glycerone phosphate + NADPH + H+ (R00844, EC 1.1.1.94). Catalysed by glycerol-3-phosphate dehydrogenase (NAD(P)+): ABED_0029.
- sn-Glycerol 3-phosphate <=> 1-Acyl-sn-glycerol 3-phosphate. Acyl phosphate + sn-Glycerol 3-phosphate <=> 1-Acyl-sn-glycerol 3-phosphate + Orthophosphate (R12241, EC 2.3.1.275). Catalysed by acyl phosphate:glycerol-3-phosphate acyltransferase: ABED_1841.
- 1-Organyl-2-lyso-sn-glycero-3-phosphocholine <=> 1-Radyl-2-acyl-sn-glycero-3-phosphocholine. 1-Radyl-2-acyl-sn-glycero-3-phosphocholine + H2O <=> 1-Organyl-2-lyso-sn-glycero-3-phosphocholine + Carboxylate (R07387, EC 3.1.1.4). Catalysed by phospholipase A1/A2: ABED_0784.
- 1,2-Diacyl-sn-glycerol <=> Phosphatidate. ATP + 1,2-Diacyl-sn-glycerol <=> ADP + Phosphatidate (R02240, EC 2.7.1.107). Catalysed by diacylglycerol kinase (ATP): ABED_2143.
- CDP-diacylglycerol <=> Phosphatidylglycerophosphate. CDP-diacylglycerol + sn-Glycerol 3-phosphate <=> CMP + Phosphatidylglycerophosphate (R01801, EC 2.7.8.5). Catalysed by CDP-diacylglycerol---glycerol-3-phosphate 3-phosphatidyltransferase: ABED_0824.
- Phosphatidylglycerophosphate <=> Phosphatidylglycerol. Phosphatidylglycerophosphate + H2O <=> Phosphatidylglycerol + Orthophosphate (R02029, EC 3.1.3.27). Catalysed by phosphatidylglycerophosphatase A: ABED_0120.
- D-Glucose 6-phosphate <=> D-Fructose 6-phosphate (R00771, EC 5.3.1.9). Catalysed by glucose-6-phosphate isomerase: ABED_0766.
- Cys-Gly <=> Glycine + L-Cysteine. Cys-Gly + H2O <=> L-Cysteine + Glycine (R00899, EC 3.4.11.1, 3.4.13.-). Catalysed by leucyl aminopeptidase: ABED_0652; dipeptidase D: ABED_1219.
- R-S-Cysteinylglycine <=> S-Substituted L-cysteine. R-S-Cysteinylglycine + H2O <=> S-Substituted L-cysteine + Glycine (R04951, EC 3.4.11.1, 3.4.13.-). Catalysed by leucyl aminopeptidase: ABED_0652; dipeptidase D: ABED_1219.
- L-Fuculose 1-phosphate <=> Glycerone phosphate. L-Fuculose 1-phosphate <=> Glycerone phosphate + (S)-Lactaldehyde (R02262, EC 4.1.2.17). Catalysed by L-fuculose-phosphate aldolase: ABED_1234.
- Nitroalkane <=> Nitrite. Ethylnitronate + Oxygen + Reduced FMN <=> Acetaldehyde + Nitrite + FMN + H2O (R00025, EC 1.13.12.16). Catalysed by nitronate monooxygenase: ABED_0600.
- L-Asparagine <=> L-Aspartate. L-Asparagine + H2O <=> L-Aspartate + Ammonia (R00485, EC 3.5.1.1). Catalysed by L-asparaginase: ABED_1468.
- L-Asparagine <=> L-Aspartate. ATP + L-Aspartate + L-Glutamine + H2O <=> AMP + Diphosphate + L-Asparagine + L-Glutamate (R00578, EC 6.3.5.4). Catalysed by asparagine synthase (glutamine-hydrolysing): ABED_0045.
- ITP <=> IMP. ITP + H2O <=> IMP + Diphosphate (R00720, EC 3.6.1.66). Catalysed by XTP/dITP diphosphohydrolase: ABED_0541.
- ITP <=> IDP. ATP + IDP <=> ADP + ITP (R00722, EC 2.7.4.6). Catalysed by nucleoside-diphosphate kinase: ABED_0274.
- Ethanol <=> Acetaldehyde. Ethanol + NADP+ <=> Acetaldehyde + NADPH + H+ (R00746, EC 1.1.1.2). Catalysed by alcohol dehydrogenase (NADP+): ABED_0731.
- O-Acetyl-L-homoserine <=> L-Homocysteine. O-Acetyl-L-homoserine + Hydrogen sulfide <=> L-Homocysteine + Acetate (R01287, EC 2.5.1.49). Catalysed by O-acetylhomoserine (thiol)-lyase: ABED_1964.
- 2-Oxosuccinamate <=> Oxaloacetate. 2-Oxosuccinamate + H2O <=> Oxaloacetate + Ammonia (R00348, EC 3.5.1.3). Catalysed by omega-amidase: ABED_1602.
- Acyl-[acyl-carrier protein] <=> trans-2,3-Dehydroacyl-[acyl-carrier protein]. Acyl-[acyl-carrier protein] + NADP+ <=> trans-2,3-Dehydroacyl-[acyl-carrier protein] + NADPH + H+ (R01404, EC 1.3.1.10). Catalysed by enoyl-[acyl-carrier protein] reductase I: ABED_1930.
- Deoxycytidine <=> dCMP. dCMP + H2O <=> Deoxycytidine + Orthophosphate (R01664, EC 3.1.3.5). Catalysed by 5'/3'-nucleotidase: ABED_2074.
- Pyridoxal <=> Pyridoxamine. Pyridoxamine + H2O + Oxygen <=> Pyridoxal + Ammonia + Hydrogen peroxide (R01710, EC 1.4.3.5). Catalysed by pyridoxamine 5'-phosphate oxidase: ABED_1432.
- Pyridoxal <=> Pyridoxine. Pyridoxine + Oxygen <=> Pyridoxal + Hydrogen peroxide (R01711, EC 1.4.3.5). Catalysed by pyridoxamine 5'-phosphate oxidase: ABED_1432.
- (R)-S-Lactoylglutathione <=> (R)-Lactate. (R)-S-Lactoylglutathione + H2O <=> Glutathione + (R)-Lactate (R01736, EC 3.1.2.6). Catalysed by hydroxyacylglutathione hydrolase: ABED_1213.
- O-Acetyl-L-homoserine <=> L-Homoserine. Acetyl-CoA + L-Homoserine <=> CoA + O-Acetyl-L-homoserine (R01776, EC 2.3.1.31). Catalysed by homoserine O-acetyltransferase/O-succinyltransferase: ABED_1284.
- O-Acetyl-L-homoserine <=> L-Homocysteine. O-Acetyl-L-homoserine + Thiosulfate + Thioredoxin + H+ <=> L-Homocysteine + Sulfite + Thioredoxin disulfide + Acetate (R02026). Catalysed by cystathionine gamma-synthase: ABED_1565; O-acetylhomoserine (thiol)-lyase: ABED_1964.
- Arachidonate <=> Phosphatidylcholine. Phosphatidylcholine + H2O <=> 1-Acyl-sn-glycero-3-phosphocholine + Arachidonate (R01317, EC 3.1.1.4). Catalysed by phospholipase A1/A2: ABED_0784.
- Nicotinamide-beta-riboside <=> Nicotinamide D-ribonucleotide. Nicotinamide D-ribonucleotide + H2O <=> Nicotinamide-beta-riboside + Orthophosphate (R02323, EC 3.1.3.5). Catalysed by 5'/3'-nucleotidase: ABED_2074.
- Nicotinamide D-ribonucleotide <=> NAD+. ATP + Nicotinamide D-ribonucleotide <=> Diphosphate + NAD+ (R00137, EC 2.7.7.18). Catalysed by nicotinate-nucleotide adenylyltransferase: ABED_1926.
- Nicotinamide D-ribonucleotide <=> Nicotinate D-ribonucleotide. Nicotinamide D-ribonucleotide + H2O <=> Nicotinate D-ribonucleotide + Ammonia (R02322, EC 3.5.1.42). Catalysed by nicotinamide-nucleotide amidase: ABED_0484.
- Deoxyuridine <=> dUMP. dUMP + H2O <=> Deoxyuridine + Orthophosphate (R02102, EC 3.1.3.5). Catalysed by 5'/3'-nucleotidase: ABED_2074.
- beta-D-Fructose 6-phosphate <=> alpha-D-Glucose 6-phosphate. alpha-D-Glucose 6-phosphate <=> beta-D-Fructose 6-phosphate (R02740, EC 5.3.1.9). Catalysed by glucose-6-phosphate isomerase: ABED_0766.
- 3-Oxoacyl-[acyl-carrier protein] <=> (3R)-3-Hydroxyacyl-[acyl-carrier protein]. (3R)-3-Hydroxyacyl-[acyl-carrier protein] + NADP+ <=> 3-Oxoacyl-[acyl-carrier protein] + NADPH + H+ (R02767, EC 1.1.1.100). Catalysed by 3-oxoacyl-[acyl-carrier protein] reductase: ABED_1865.
- (3R)-3-Hydroxyacyl-[acyl-carrier protein] <=> trans-2,3-Dehydroacyl-[acyl-carrier protein]. (3R)-3-Hydroxyacyl-[acyl-carrier protein] <=> trans-2,3-Dehydroacyl-[acyl-carrier protein] + H2O (R10208, EC 4.2.1.59). Catalysed by 3-hydroxyacyl-[acyl-carrier-protein] dehydratase: ABED_2026.
- UDP-N-acetylmuramoyl-L-alanine <=> UDP-N-acetylmuramoyl-L-alanyl-D-glutamate. ATP + UDP-N-acetylmuramoyl-L-alanine + D-Glutamate <=> ADP + Orthophosphate + UDP-N-acetylmuramoyl-L-alanyl-D-glutamate (R02783, EC 6.3.2.9). Catalysed by UDP-N-acetylmuramoylalanine--D-glutamate ligase: ABED_1714.
- UDP-N-acetylmuramoyl-L-alanyl-gamma-D-glutamyl-L-lysine <=> UDPMurNAc(oyl-L-Ala-D-gamma-Glu-L-Lys-D-Ala-D-Ala). ATP + UDP-N-acetylmuramoyl-L-alanyl-gamma-D-glutamyl-L-lysine + D-Alanyl-D-alanine <=> ADP + Orthophosphate + UDPMurNAc(oyl-L-Ala-D-gamma-Glu-L-Lys-D-Ala-D-Ala) (R04573, EC 6.3.2.10). Catalysed by UDP-N-acetylmuramoyl-tripeptide--D-alanyl-D-alanine ligase: ABED_0695.
- UDPMurNAc(oyl-L-Ala-D-gamma-Glu-L-Lys-D-Ala-D-Ala) <=> MurAc(oyl-L-Ala-D-gamma-Glu-L-Lys-D-Ala-D-Ala)-diphospho-undecaprenol. UDPMurNAc(oyl-L-Ala-D-gamma-Glu-L-Lys-D-Ala-D-Ala) + di-trans,poly-cis-Undecaprenyl phosphate <=> UMP + MurAc(oyl-L-Ala-D-gamma-Glu-L-Lys-D-Ala-D-Ala)-diphospho-undecaprenol (R05629, EC 2.7.8.13). Catalysed by phospho-N-acetylmuramoyl-pentapeptide-transferase: ABED_1715.
- MurAc(oyl-L-Ala-D-gamma-Glu-L-Lys-D-Ala-D-Ala)-diphospho-undecaprenol <=> Undecaprenyl-diphospho-N-acetylmuramoyl-(N-acetylglucosamine)-L-alanyl-gamma-D-glutamyl-L-lysyl-D-alanyl-D-alanine. MurAc(oyl-L-Ala-D-gamma-Glu-L-Lys-D-Ala-D-Ala)-diphospho-undecaprenol + UDP-N-acetyl-alpha-D-glucosamine <=> Undecaprenyl-diphospho-N-acetylmuramoyl-(N-acetylglucosamine)-L-alanyl-gamma-D-glutamyl-L-lysyl-D-alanyl-D-alanine + UDP (R05662, EC 2.4.1.227). Catalysed by UDP-N-acetylglucosamine--N-acetylmuramyl-(pentapeptide) pyrophosphoryl-undecaprenol N-acetylglucosamine transferase: ABED_1725.
- XTP <=> Xanthosine 5'-phosphate. XTP + H2O <=> Xanthosine 5'-phosphate + Diphosphate (R02720, EC 3.6.1.66). Catalysed by XTP/dITP diphosphohydrolase: ABED_0541.
- Pantetheine <=> Pantetheine 4'-phosphate. ATP + Pantetheine <=> ADP + Pantetheine 4'-phosphate (R02971, EC 2.7.1.33). Catalysed by type III pantothenate kinase: ABED_0304.
- UDP-N-acetylmuramoyl-L-alanine <=> UDP-N-acetylmuramate. ATP + UDP-N-acetylmuramate + L-Alanine <=> ADP + Orthophosphate + UDP-N-acetylmuramoyl-L-alanine (R03193, EC 6.3.2.8). Catalysed by UDP-N-acetylmuramate--alanine ligase: ABED_0216.
- O-Acetyl-L-homoserine <=> L-Cystathionine. O-Acetyl-L-homoserine + L-Cysteine <=> L-Cystathionine + Acetate (R03217, EC 2.5.1.48). Catalysed by cystathionine gamma-synthase: ABED_1565.
- 2',3'-Cyclic AMP <=> 3'-AMP. 2',3'-Cyclic AMP + H2O <=> 3'-AMP (R03537, EC 3.1.4.16). Catalysed by 2',3'-cyclic-nucleotide 2'-phosphodiesterase: ABED_0396.
- 3'-AMP <=> Adenosine. 3'-AMP + H2O <=> Adenosine + Orthophosphate (R01562, EC 3.1.3.6). Catalysed by 5'/3'-nucleotidase: ABED_2074.
- 2',3'-Cyclic UMP <=> 3'-UMP. 2',3'-Cyclic UMP + H2O <=> 3'-UMP (R03538, EC 3.1.4.16). Catalysed by 2',3'-cyclic-nucleotide 2'-phosphodiesterase: ABED_0396.
- 3'-UMP <=> Uridine. 3'-UMP + H2O <=> Uridine + Orthophosphate (R01877, EC 3.1.3.6). Catalysed by 5'/3'-nucleotidase: ABED_2074.
- Carbamate <=> Carbamoyl phosphate. ATP + Carbamate <=> ADP + Carbamoyl phosphate (R01395, EC 6.3.5.5). Catalysed by carbamoyl-phosphate synthase large subunit: ABED_1280; carbamoyl-phosphate synthase small subunit: ABED_0121.
- D-Allose 6-phosphate <=> D-Allulose 6-phosphate (R09030, EC 5.3.1.6). Catalysed by ribose 5-phosphate isomerase B: ABED_0592.
- L-Selenocysteine <=> L-Alanine + Hydrogen selenide. L-Selenocysteine + Reduced acceptor <=> Hydrogen selenide + L-Alanine + Acceptor (R03599, EC 4.4.1.16). Catalysed by cysteine desulfurase / selenocysteine lyase: ABED_0564.
- Hydrogen selenide <=> Selenophosphoric acid. ATP + Hydrogen selenide + H2O <=> AMP + Selenophosphoric acid + Orthophosphate (R03595, EC 2.7.9.3). Catalysed by selenide, water dikinase: ABED_1411.
- Selenophosphoric acid <=> L-Selenocysteinyl-tRNA(Sec). L-Seryl-tRNA(Sec) + Selenophosphoric acid <=> L-Selenocysteinyl-tRNA(Sec) + Orthophosphate (R08219, EC 2.9.1.1). Catalysed by L-seryl-tRNA(Ser) seleniumtransferase: ABED_1421.
- Linoleate <=> Phosphatidylcholine. Phosphatidylcholine + H2O <=> 1-Acyl-sn-glycero-3-phosphocholine + Linoleate (R07064, EC 3.1.1.4). Catalysed by phospholipase A1/A2: ABED_0784.
- Glutaminyl-tRNA <=> L-Glutamyl-tRNA(Gln). Glutaminyl-tRNA + L-Glutamate + Orthophosphate + ADP <=> L-Glutamyl-tRNA(Gln) + L-Glutamine + ATP + H2O (R03905, EC 6.3.5.7). Catalysed by aspartyl-tRNA(Asn)/glutamyl-tRNA(Gln) amidotransferase subunit A: ABED_0968; aspartyl-tRNA(Asn)/glutamyl-tRNA(Gln) amidotransferase subunit B: ABED_0030; aspartyl-tRNA(Asn)/glutamyl-tRNA(Gln) amidotransferase subunit C: ABED_0211.
- 2',3'-Cyclic CMP <=> 3'-CMP. 2',3'-Cyclic CMP + H2O <=> 3'-CMP (R03929, EC 3.1.4.16). Catalysed by 2',3'-cyclic-nucleotide 2'-phosphodiesterase: ABED_0396.
- 3'-CMP <=> Cytidine. 3'-CMP + H2O <=> Cytidine + Orthophosphate (R02370, EC 3.1.3.6). Catalysed by 5'/3'-nucleotidase: ABED_2074.
- L-Selenocysteine <=> L-Selenocystathionine. O-Phosphorylhomoserine + L-Selenocysteine <=> L-Selenocystathionine + Orthophosphate (R04944, EC 2.5.1.48). Catalysed by cystathionine gamma-synthase: ABED_1565.
- L-Selenocystathionine <=> Selenohomocysteine. L-Selenocystathionine + H2O <=> Selenohomocysteine + Ammonia + Pyruvate (R04941, EC 4.4.1.13). Catalysed by cysteine-S-conjugate beta-lyase: ABED_1564; cysteine-S-conjugate beta-lyase: ABED_0299.
- Selenohomocysteine <=> L-Selenomethionine. Selenohomocysteine + 5-Methyltetrahydropteroyltri-L-glutamate <=> L-Selenomethionine + Tetrahydropteroyltri-L-glutamate (R09365, EC 2.1.1.13, 2.1.1.14). Catalysed by 5-methyltetrahydrofolate--homocysteine methyltransferase: ABED_0109; 5-methyltetrahydropteroyltriglutamate--homocysteine methyltransferase: ABED_1835.
- L-Selenomethionine <=> Selenomethionyl-tRNA(Met). ATP + L-Selenomethionine + tRNA(Met) <=> AMP + Diphosphate + Selenomethionyl-tRNA(Met) (R04773, EC 6.1.1.10). Catalysed by methionyl-tRNA synthetase: ABED_1143.
- L-Selenocysteine <=> L-Selenocystathionine. O-Succinyl-L-homoserine + L-Selenocysteine <=> L-Selenocystathionine + Succinate (R04946, EC 2.5.1.48). Catalysed by cystathionine gamma-synthase: ABED_1565.
- 2',3'-Cyclic GMP <=> Guanosine 3'-phosphate. 2',3'-Cyclic GMP + H2O <=> Guanosine 3'-phosphate (R05135, EC 3.1.4.16). Catalysed by 2',3'-cyclic-nucleotide 2'-phosphodiesterase: ABED_0396.
- Guanosine 3'-phosphate <=> Guanosine. Guanosine 3'-phosphate + H2O <=> Guanosine + Orthophosphate (R02148, EC 3.1.3.6). Catalysed by 5'/3'-nucleotidase: ABED_2074.
- 1-(1-Alkenyl)-sn-glycero-3-phosphoethanolamine <=> O-1-Alk-1-enyl-2-acyl-sn-glycero-3-phosphoethanolamine. O-1-Alk-1-enyl-2-acyl-sn-glycero-3-phosphoethanolamine + H2O <=> 1-(1-Alkenyl)-sn-glycero-3-phosphoethanolamine + Carboxylate (R07379, EC 3.1.1.4). Catalysed by phospholipase A1/A2: ABED_0784.
- Propan-2-ol <=> Acetone. Acetone + NADPH + H+ <=> Propan-2-ol + NADP+ (R01550, EC 1.1.1.80). Catalysed by isopropanol dehydrogenase (NADP+): ABED_0990.
- (S)-2-Aminobutanoate <=> 2-Oxobutanoate. (S)-2-Aminobutanoate + 2-Oxoglutarate <=> 2-Oxobutanoate + L-Glutamate (R10991, EC 2.6.1.42). Catalysed by branched-chain amino acid aminotransferase: ABED_0110.
- H. pylori KDO2-lipid IVA <=> Stearoyl-KDO2-lipid IVA. Octadecanoyl-[acyl-carrier protein] + H. pylori KDO2-lipid IVA <=> Stearoyl-KDO2-lipid IVA + Acyl-carrier protein (R12193, EC 2.3.1.-). Catalysed by Kdo2-lipid IVA lauroyltransferase/acyltransferase: ABED_1654.
- Acyl-[acyl-carrier protein] <=> Acyl phosphate. Acyl-[acyl-carrier protein] + Orthophosphate <=> Acyl phosphate + Acyl-carrier protein (R12240, EC 2.3.1.274). Catalysed by phosphate acyltransferase: ABED_0277.
- Acyl-[acyl-carrier protein] + Malonyl-[acyl-carrier protein] <=> 3-Oxoacyl-[acyl-carrier protein] + CO2 + Acyl-carrier protein (R02768, EC 2.3.1.179). Catalysed by 3-oxoacyl-[acyl-carrier-protein] synthase II: ABED_1863.

[Other genes on the map]
- ABED_0414: conserved hypothetical protein [K00404; EC 7.1.1.9]
- ABED_1887: cytochrome c oxidase cbb3-type subunit I [K00404; EC 7.1.1.9]
- ABED_1886: cytochrome c oxidase cbb3-type subunit II [K00405]
- ABED_1884: cytochrome c oxidase cbb3-type subunit III [K00406]
- ABED_1885: cytochrome c oxidase cbb3-type subunit IV [K00407]
- ABED_1873: ubiquinol cytochrome c oxidoreductase 2Fe-2S subunit [K00411; EC 7.1.1.8]
- ABED_1872: ubiquinol cytochrome c oxidoreductase cytochrome b subunit [K00412]
- ABED_1871: ubiquinol cytochrome c oxidoreductase cytochrome c1 subunit [K00413]
- ABED_1837: F0F1 ATP synthase subunit A [K02108]
- ABED_1484: F0F1 ATP synthase subunit B [K02109]
- ABED_1485: F0F1 ATP synthase subunit B' [K02109]
- ABED_1589: F0F1 ATP synthase subunit C [K02110]
- ABED_1482: F0F1 ATP synthase alpha subunit [K02111; EC 7.1.2.2, 7.2.2.1]
- ABED_1480: F0F1 ATP synthase beta subunit [K02112; EC 7.1.2.2, 7.2.2.1]
- ABED_1483: F0F1 ATP synthase delta subunit [K02113]
- ABED_1479: F0F1 ATP synthase epsilon subunit [K02114]
- ABED_1481: F0F1 ATP synthase gamma subunit [K02115]
- ABED_1655: lipopolysaccharide heptosyltransferase I [K02841; EC 2.4.99.23]
- ABED_1630: lipopolysaccharide heptosyltransferase II [K02843; EC 2.4.99.24]
- ABED_1638: putative O-antigen polymerase [K02847; EC 2.4.99.26]
- ABED_1727: cell division protein FtsW [K03587; EC 3.4.16.4]
- ABED_2030: NADH dehydrogenase [K03885; EC 1.6.5.9]
- ABED_1718: penicillin-binding protein 1A [K05366; EC 2.4.99.28, 3.4.16.4]
- ABED_0942: penicillin-binding protein [K05515; EC 3.4.16.4]
- ABED_0106: serine-type D-Ala-D-Ala carboxypeptidase [K07258; EC 3.4.16.4]
- ABED_0522: cytochrome c-553 [K08738]
- ABED_1229: putative cytochrome c [K08738]

[Modules complete in this genome]
- Valine/isoleucine biosynthesis, pyruvate => valine / 2-oxobutanoate => isoleucine (M00019)
- Cysteine biosynthesis, serine => cysteine (M00021)
- Shikimate pathway, phosphoenolpyruvate + erythrose-4P => chorismate (M00022)
- Tryptophan biosynthesis, chorismate => tryptophan (M00023)
- Histidine biosynthesis, PRPP => histidine (M00026)
- Ornithine biosynthesis, glutamate => ornithine (M00028)
- Adenine ribonucleotide biosynthesis, IMP => ADP,ATP (M00049)
- Guanine ribonucleotide biosynthesis, IMP => GDP,GTP (M00050)
- Pyrimidine ribonucleotide biosynthesis, UMP => UDP/UTP,CDP/CTP (M00052)
- Cytochrome c oxidase, cbb3-type (M00156)
- Deoxyribonucleotide biosynthesis, ADP/GDP/CDP/UDP => dATP/dGTP/dCTP/dUTP (M00053)
- CMP-KDO biosynthesis, ribulose-5P => CMP-KDO (M00063)
- ADP-LDmanHep biosynthesis, sedoheptulose-7P => ADP-LDmanHep (M00064)
- NADH:quinone oxidoreductase, prokaryotes (M00144)
- Citrate cycle, first carbon oxidation, oxaloacetate => 2-oxoglutarate (M00010)
- Glycolysis, core module involving three-carbon compounds (M00002)
- Gluconeogenesis, oxaloacetate => fructose-6P (M00003)
- PRPP biosynthesis, ribose-5P => PRPP (M00005)
- NAD biosynthesis, aspartate => quinolinate => NAD (M00115)
- Pantothenate biosynthesis, valine/L-aspartate => pantothenate (M00119)
- Pentose phosphate pathway, non-oxidative phase, fructose-6P => ribose-5P (M00007)
- Proline biosynthesis, glutamate => proline (M00015)
- Lysine biosynthesis, succinyl-DAP pathway, aspartate => lysine (M00016)
- Methionine biosynthesis, aspartate => homoserine => methionine (M00017)
- Threonine biosynthesis, aspartate => homoserine => threonine (M00018)
- Coenzyme A biosynthesis, pantothenate => CoA (M00120)
- Heme biosynthesis, plants and bacteria, glutamate => heme (M00121)
- Biotin biosynthesis, pimeloyl-ACP/CoA => biotin (M00123)
- Cytochrome bc1 complex respiratory unit (M00151)
- Dissimilatory nitrate reduction, nitrate => ammonia (M00530)
- Isoleucine biosynthesis, threonine => 2-oxobutanoate => isoleucine (M00570)
- F-type ATPase, prokaryotes and chloroplasts (M00157)
- Phosphate acetyltransferase-acetate kinase pathway, acetyl-CoA => acetate (M00579)
- Leucine biosynthesis, 2-oxoisovalerate => 2-oxoisocaproate (M00432)
- Fatty acid biosynthesis, initiation (M00082)
- Fatty acid biosynthesis, elongation (M00083)
- Pyruvate oxidation, pyruvate => acetyl-CoA (M00307)
- Phosphatidylethanolamine (PE) biosynthesis, PA => PS => PE (M00093)
- Arginine biosynthesis, ornithine => arginine (M00844)
- dTDP-L-Rha biosynthesis, Glc-1P => dTDP-L-Rha (M00793)
- Molybdenum cofactor biosynthesis, GTP => molybdenum cofactor (M00880)
- Menaquinone biosynthesis, modified futalosine pathway (M00931)
- UDP-GlcNAc biosynthesis, prokaryotes, Fru-6P => UDP-GlcNAc (M00909)
- UDP-MurNAc biosynthesis, Fru-6P => UDP-MurNAc (M00995)
- PreQ1 biosynthesis, GTP => 7-Aminomethyl-7-deazaguanine (M00988)

[Related pathways]
- Glycolysis / Gluconeogenesis; Citrate cycle (TCA cycle); Pentose phosphate pathway; Pentose and glucuronate interconversions; Fructose and mannose metabolism; Galactose metabolism; Fatty acid biosynthesis; Secondary bile acid biosynthesis; Ubiquinone and other terpenoid-quinone biosynthesis; Oxidative phosphorylation; Arginine biosynthesis; Purine metabolism; Pyrimidine metabolism; Alanine, aspartate and glutamate metabolism; Glycine, serine and threonine metabolism; Monobactam biosynthesis; Cysteine and methionine metabolism; Valine, leucine and isoleucine degradation; Valine, leucine and isoleucine biosynthesis; Lysine biosynthesis; Arginine and proline metabolism; Carbapenem biosynthesis; Histidine metabolism; Tyrosine metabolism; Phenylalanine metabolism; Benzoate degradation; Tryptophan metabolism; Phenylalanine, tyrosine and tryptophan biosynthesis; Novobiocin biosynthesis; beta-Alanine metabolism; Taurine and hypotaurine metabolism; Selenocompound metabolism; Cyanoamino acid metabolism; D-Amino acid metabolism; Glutathione metabolism; Starch and sucrose metabolism; Amino sugar and nucleotide sugar metabolism; Streptomycin biosynthesis; Polyketide sugar unit biosynthesis; Acarbose and validamycin biosynthesis; Lipopolysaccharide biosynthesis; O-Antigen nucleotide sugar biosynthesis; Exopolysaccharide biosynthesis; Peptidoglycan biosynthesis; Teichoic acid biosynthesis; Glycerolipid metabolism; Inositol phosphate metabolism; Glycerophospholipid metabolism; Ether lipid metabolism; alpha-Linolenic acid metabolism; Pyruvate metabolism; Dioxin degradation; Xylene degradation; Glyoxylate and dicarboxylate metabolism; Propanoate metabolism; Butanoate metabolism; C5-Branched dibasic acid metabolism; One carbon pool by folate; Methane metabolism; Carbon fixation by Calvin cycle; Other carbon fixation pathways; Thiamine metabolism; Riboflavin metabolism; Vitamin B6 metabolism; Nicotinate and nicotinamide metabolism; Pantothenate and CoA biosynthesis; Biotin metabolism; Lipoic acid metabolism; Folate biosynthesis; Porphyrin metabolism; Terpenoid backbone biosynthesis; Nitrogen metabolism; Sulfur metabolism; Biosynthesis of various plant secondary metabolites; Biosynthesis of vancomycin group antibiotics
